Lactobacillus agilis strain UMNLA6 (Tjmoutinho/Lactobacillus): Glyoxylate and dicarboxylate metabolism
Organism: Ligilactobacillus agilis
4 reactions and 3 genes.
The model file names no subsystems; reactions are grouped by the subsystem or pathway that their identifiers have in BiGG, VMH, KEGG or MetaCyc, so a group may be only a fragment of its pathway.

1. (R)-Glycerate:NAD+ oxidoreductase (rxn01280_c), EC 1.1.1.60
   NAD + Glycerate <=> NADH + H+ + Tartronate semialdehyde  (cytosol)
   Genes: 1601_._7_._peg_._453 or 1601_._7_._peg_._453

2. (R)-Glycerate:NADP+ oxidoreductase (rxn01281_c), EC 1.1.1.60
   NADP + Glycerate <=> NADPH + H+ + Tartronate semialdehyde  (cytosol)
   Genes: 1601_._7_._peg_._453 or 1601_._7_._peg_._453

3. glycine synthase (rxn00908_c), EC 1.4.4.2, 1.8.1.4, 2.1.2.10
   NAD + Glycine + Tetrahydrofolate <=> NADH + CO2 + NH3 + 5-10-Methylenetetrahydrofolate  (cytosol)
   Genes: 1601_._7_._peg_._1282

4. hydroxypyruvate carboxy-lyase (glycolaldehyde-forming) (rxn01014_c), EC 4.1.1.40
   H+ + Hydroxypyruvate <=> CO2 + Glycolaldehyde  (cytosol)
   Genes: 1601_._7_._peg_._996

Genes: 1601_._7_._peg_._453, 1601_._7_._peg_._1282, 1601_._7_._peg_._996